Cell wall biosynthesis in Lachnoclostridium nov ERR2221158
Subsystem of AGORA2 Lachnoclostridium nov ERR2221158, a genome-scale metabolic model of Lachnoclostridium nov ERR2221158, version 2.01. It holds 53 reactions and 24 genes.
Reactions are grouped by the subsystem they have in other AGORA2 strains.

- N-Acetyl-beta-D-mannosaminyl-1,4-N-acetyl-D- glucosaminyldiphosphoundecaprenol + 45 CDPglycerol <=> 45 CMP + 45 H+ + Prenol-45n teichoic acid in the cytoplasm. CDP-glycerol polyglycerophosphate glycerophosphotransferase, encoded by unknown gene and ERR2221158.contigs.RAST.CDS.4325.
- 45 D-alanine + 45 ATP + Prenol-45n teichoic acid => 45 AMP + 45 H2O + 45 Diphosphate + Prenol-45n teichoic acid-alanine substituted in the cytoplasm. D-alanine-polyphosphoribitol ligase, no gene assigned.
- Peptidoglycan polymer (n-1 subunits) + Prenol-45n teichoic acid-alanine substituted <=> glycerol teichoic acid (n=45), linked, D-ala substituted + Undecaprenyl phosphate in the cytoplasm. Teichoic acid D-alanine substituted export, encoded by unknown gene and (ERR2221158.contigs.RAST.CDS.753 or ERR2221158.contigs.RAST.CDS.4676).
- UDP-N-acetyl-alpha-D-glucosamine(2-) + Undecaprenyl phosphate => UMP + Undecaprenyl diphospho N-acetyl-glucosamine in the cytoplasm. UDP-N-acetylglucosamine:undecaprenylphosphate N-acetylglucosamine -1-phosphate transferase (EC 2.7.8.33), no gene assigned.
- H2O + 30 UDP-N-acetyl-D-galactosamine(2-) + 30 UDPglucose <=> minor teichoic acid (acetylgalactosamine glucose phosphate, n=30) + 30 UDP + 30 UMP in the cytoplasm. Minor teichoic acid synthesis (n=30), no gene assigned.
- 45 UDP-N-acetyl-D-galactosamine(2-) + 45 UDP-D-glucuronate <=> 45 H+ + teichuronic acid (GlcA + GalNac, 45 repeating unit) + 45 UDP + 45 UMP in the cytoplasm. teichuronic acid n=45 unlinked GalNAc-GlcA repeated, encoded by unknown genes and ERR2221158.contigs.RAST.CDS.981 and unknown genes.
- UDP-N-acetylmuramoyl-L-alanyl-gamma-D-glutamyl-L-lysyl-D-alanyl-D-alanine + Undecaprenyl phosphate => Undecaprenyl-diphospho-N-acetylmuramoyl-L-alanyl-gamma-D-glutamyl-L-lysyl-D-alanyl-D-alanine + UMP in the cytoplasm. phospho-N-acetylmuramoyl-pentapeptide-transferase (gamma-glutamate) (EC 2.7.8.13), encoded by ERR2221158.contigs.RAST.CDS.4656.
- Undecaprenyl-diphospho-N-acetylmuramoyl-L-alanyl-gamma-D-glutamyl-L-lysyl-D-alanyl-D-alanine + UDP-N-acetyl-alpha-D-glucosamine(2-) => H+ + Undecaprenyl-diphospho-N-acetylmuramoyl-(N-acetylglucosamine)-L-alanyl-gamma-D-glutamyl-L-lysyl-D-alanyl-D-alanine + UDP in the cytoplasm. UDP-N-acetylglucosamine-N-acetylmuramyl-(pentapeptide)pyrophosphoryl-undecaprenol N-acetylglucosamine transferase (EC 2.4.1.227), encoded by ERR2221158.contigs.RAST.CDS.4178.
- ATP + Ammonium + Undecaprenyl-diphospho-N-acetylmuramoyl-(N-acetylglucosamine)-L-alanyl-gamma-D-glutamyl-L-lysyl-D-alanyl-D-alanine => ADP + H+ + phosphate + Undecaprenyl-diphospho-N-acetylmuramoyl-(N-acetylglucosamine)-L-alanyl-D-isoglutaminyl-L-lysyl-D-alanyl-D-alanine in the cytoplasm. glutamine synthetase (uaaGgla) (EC 6.3.1.2), encoded by ERR2221158.contigs.RAST.CDS.952 or ERR2221158.contigs.RAST.CDS.5097.
- Undecaprenyl phosphate + UDP-N-acetylmuramoyl-L-alanyl-D-glutamyl-meso-2,6-diaminopimeloyl-D-alanyl-D-alanine => Undecaprenyl-diphospho-N-acetylmuramoyl-L-alanyl-D-glutamyl-meso-2,6-diaminopimeloyl-D-alanyl-D-alanine + UMP in the cytoplasm. phospho-N-acetylmuramoyl-pentapeptide-transferase (meso-2,6-diaminopimelate) (EC 2.7.8.13), encoded by ERR2221158.contigs.RAST.CDS.4656.
- UDP-N-acetyl-alpha-D-glucosamine(2-) + Undecaprenyl-diphospho-N-acetylmuramoyl-L-alanyl-D-glutamyl-meso-2,6-diaminopimeloyl-D-alanyl-D-alanine => H+ + Undecaprenyl-diphospho-N-acetylmuramoyl-(N-acetylglucosamine)-L-ala-D-glu-meso-2,6-diaminopimeloyl-D-ala-D-ala + UDP in the cytoplasm. UDP-N-acetylglucosamine-N-acetylmuramyl-(pentapeptide)pyrophosphoryl-undecaprenol N-acetylglucosamine transferase (EC 2.4.1.227), encoded by ERR2221158.contigs.RAST.CDS.4178.
- ATP + Ammonium + Undecaprenyl-diphospho-N-acetylmuramoyl-(N-acetylglucosamine)-L-ala-D-glu-meso-2,6-diaminopimeloyl-D-ala-D-ala => ADP + H+ + phosphate + Undecaprenyl-diphospho-N-acetylmuramoyl-(N-acetylglucosamine)-L-alanyl-D-glutaminyl-meso-2,6-diaminopimeloyl-D-alanyl-D-alanine in the cytoplasm. glutamine synthetase (uaagmda) (EC 6.3.1.2), encoded by ERR2221158.contigs.RAST.CDS.952 or ERR2221158.contigs.RAST.CDS.5097.
- Peptidoglycan polymer (n-1 subunits) + H+ + Undecaprenyl-diphospho-N-acetylmuramoyl-(N-acetylglucosamine)-L-ala-D-glu-meso-2,6-diaminopimeloyl-D-ala-D-ala => Peptidoglycan polymer (n subunits) + CO2 + Undecaprenyl diphosphate in the cytoplasm. Peptidoglycan subunit synthesis, encoded by ERR2221158.contigs.RAST.CDS.3060 or ERR2221158.contigs.RAST.CDS.4740.
- H2O + Undecaprenyl diphosphate => H+ + phosphate + Undecaprenyl phosphate in the cytoplasm. undecaprenyl-diphosphatase (EC 3.6.1.27), encoded by ERR2221158.contigs.RAST.CDS.3329.
- Peptidoglycan polymer (n-1 subunits) + Prenol-45n teichoic acid-glucose substituted <=> glycerol teichoic acid (n=45), linked, glucose substituted + Undecaprenyl phosphate in the cytoplasm. Teichoic acid glucose substituted export, encoded by unknown gene and (ERR2221158.contigs.RAST.CDS.4676 or ERR2221158.contigs.RAST.CDS.753).
- Peptidoglycan polymer (n-1 subunits) + Prenol-45n teichoic acid <=> glycerol teichoic acid (n=45), linked, unsubstituted + Undecaprenyl phosphate in the cytoplasm. Teichoic acid unsubstituted export, encoded by unknown gene and (ERR2221158.contigs.RAST.CDS.4676 or ERR2221158.contigs.RAST.CDS.753).
- Prenol-45n teichoic acid + 45 UDPglucose <=> 45 H+ + Prenol-45n teichoic acid-glucose substituted + 45 UDP in the cytoplasm. Polyglycerol-phosphate alpha-glucosyltransferase, no gene assigned.
- Acetyl-CoA + D-Glucosamine 1-phosphate => N-Acetyl-D-glucosamine 1-phosphate + CoA + H+ in the cytoplasm. glucosamine-1-phosphate N-acetyltransferase (EC 2.3.1.157), encoded by unknown gene and ERR2221158.contigs.RAST.CDS.2397.
- ATP + Ammonium + Undecaprenyl-diphospho-N-acetylmuramoyl-(N-acetylglucosamine)-L-alanyl-D-glutamyl-L-lysyl-D-alanyl-D-alanine => ADP + H+ + phosphate + Undecaprenyl-diphospho-N-acetylmuramoyl-(N-acetylglucosamine)-L-alanyl-D-glutaminyl-L-lysyl-D-alanyl-D-alanine in the cytoplasm. glutamine synthetase (uaaAgld) (EC 6.3.1.2), encoded by ERR2221158.contigs.RAST.CDS.952 or ERR2221158.contigs.RAST.CDS.5097.
- Glycerol 3-phosphate + fa6coa,Iso-C16:0 CoA Isohexadecanoyl-CoA <=> 1-hexadecanoyl-sn-glycerol 3-phosphate + CoA in the cytoplasm. Hexadecanoyl(palmitoyl)-glycerol-3-phosphate O-acyltransferase, encoded by ERR2221158.contigs.RAST.CDS.3734 and (ERR2221158.contigs.RAST.CDS.3745 or ERR2221158.contigs.RAST.CDS.2722).
- 1,2-Diisoheptadecanoyl-sn-glycerol + UDPglucose <=> H+ + Monoglucosyl-1,2 diisoheptadecanoylglycerol + UDP in the cytoplasm. isoheptadecanoyl-UDP-glucosyltransferase (monoglucosyl), encoded by ERR2221158.contigs.RAST.CDS.2721.
- Monoglucosyl-1,2 diisoheptadecanoylglycerol + UDPglucose <=> Diglucosyl-1,2 diisoheptadecanoylglycerol + H+ + UDP in the cytoplasm. isoheptadecanoyl-UDP-glucosyltransferase (diglucosyl), encoded by ERR2221158.contigs.RAST.CDS.2721.
- 24 CDPglycerol + Diglucosyl-1,2 diisoheptadecanoylglycerol <=> 24 CMP + 24 H+ + Isoheptadecanoyllipoteichoic acid (n=24), linked, unsubstituted in the cytoplasm. isoheptadecanoyl-lipoteichoic acid synthesis (n=24), linked, unsubstituted (EC 2.7.8.12), encoded by ERR2221158.contigs.RAST.CDS.4325.
- 1,2-Diisopentadecanoyl-sn-glycerol + UDPglucose <=> H+ + Monoglucosyl-1,2 diisopentadecanoylglycerol + UDP in the cytoplasm. isopentadecanoyl-UDP-glucosyltransferase (monoglucosyl), encoded by ERR2221158.contigs.RAST.CDS.2721.
- Monoglucosyl-1,2 diisopentadecanoylglycerol + UDPglucose <=> Diglucosyl-1,2 diisopentadecanoylglycerol + H+ + UDP in the cytoplasm. isopentadecanoyl-UDP-glucosyltransferase (diglucosyl), encoded by ERR2221158.contigs.RAST.CDS.2721.
- 24 CDPglycerol + Diglucosyl-1,2 diisopentadecanoylglycerol <=> 24 CMP + 24 H+ + Isopentadecanoyllipoteichoic acid (n=24), linked, unsubstituted in the cytoplasm. isopentadecanoyl-lipoteichoic acid synthesis (n=24), linked, unsubstituted (EC 2.7.8.12), encoded by ERR2221158.contigs.RAST.CDS.4325.
- 1,2-Diisotetradecanoyl-sn-glycerol + UDPglucose <=> H+ + Monoglucosyl-1,2 diisotetradecanoylglycerol + UDP in the cytoplasm. isotetradecanoyl-UDP-glucosyltransferase (monoglucosyl), encoded by ERR2221158.contigs.RAST.CDS.2721.
- Monoglucosyl-1,2 diisotetradecanoylglycerol + UDPglucose <=> Diglucosyl-1,2 diisotetradecanoylglycerol + H+ + UDP in the cytoplasm. isotetradecanoyl-UDP-glucosyltransferase (diglucosyl), encoded by ERR2221158.contigs.RAST.CDS.2721.
- 24 CDPglycerol + Diglucosyl-1,2 diisotetradecanoylglycerol <=> 24 CMP + 24 H+ + Isotetradecanoyllipoteichoic acid (n=24), linked, unsubstituted in the cytoplasm. isotetradecanoyl-lipoteichoic acid synthesis (n=24), linked, unsubstituted (EC 2.7.8.12), encoded by ERR2221158.contigs.RAST.CDS.4325.
- 1,2-Diisohexadecanoyl-sn-glycerol + UDPglucose <=> H+ + Monoglucosyl-1,2 diisohexadecanoylglycerol + UDP in the cytoplasm. isohexadecanoyl-UDP-glucosyltransferase (monoglucosyl), encoded by ERR2221158.contigs.RAST.CDS.2721.
- Monoglucosyl-1,2 diisohexadecanoylglycerol + UDPglucose <=> Diglucosyl-1,2 diisohexadecanoylglycerol + H+ + UDP in the cytoplasm. isohexadecanoyl-UDP-glucosyltransferase (diglucosyl), encoded by ERR2221158.contigs.RAST.CDS.2721.
- 24 CDPglycerol + Diglucosyl-1,2 diisohexadecanoylglycerol <=> 24 CMP + 24 H+ + Isohexadecanoyllipoteichoic acid (n=24), linked, unsubstituted in the cytoplasm. isohexadecanoyl-lipoteichoic acid synthesis (n=24), linked, unsubstituted (EC 2.7.8.12), encoded by ERR2221158.contigs.RAST.CDS.4325.
- 1,2-Diacyl-sn-glycerol (ditetradecanoyl, n-C14:0) + UDPglucose <=> H+ + Monoglucosyl-1,2 dimyristoylglycerol + UDP in the cytoplasm. Myristoyl-UDP-glucosyltransferase monoglucosyl, encoded by ERR2221158.contigs.RAST.CDS.2721.
- Monoglucosyl-1,2 dimyristoylglycerol + UDPglucose <=> Diglucosyl-1,2 dimyristoylglycerol + H+ + UDP in the cytoplasm. Myristoyl-UDP-glucosyltransferase diglucosyl, encoded by ERR2221158.contigs.RAST.CDS.2721.
- 24 CDPglycerol + Diglucosyl-1,2 dimyristoylglycerol <=> 24 CMP + 24 H+ + Myristoyllipoteichoic acid (n=24), linked, unsubstituted in the cytoplasm. myristoyl-lipoteichoic acid synthesis (n=24), linked, unsubstituted (EC 2.7.8.12), encoded by ERR2221158.contigs.RAST.CDS.4325.
- D-Glucosamine 1-phosphate <=> D-Glucosamine 6-phosphate in the cytoplasm. phosphoglucosamine mutase (EC 5.4.2.10), encoded by ERR2221158.contigs.RAST.CDS.4282 or ERR2221158.contigs.RAST.CDS.1930.
- 1,2-Diacyl-sn-glycerol (dihexadecanoyl, n-C16:0) + UDPglucose <=> H+ + Monoglucosyl-1,2 dipalmitoylglycerol + UDP in the cytoplasm. Palmitoyl-UDP-glucosyltransferase monoglucosyl, encoded by ERR2221158.contigs.RAST.CDS.2721.
- Monoglucosyl-1,2 dipalmitoylglycerol + UDPglucose <=> Diglucosyl-1,2 dipalmitoylglycerol + H+ + UDP in the cytoplasm. Palmitoyl-UDP-glucosyltransferase diglucosyl, encoded by ERR2221158.contigs.RAST.CDS.2721.
- 24 CDPglycerol + Diglucosyl-1,2 dipalmitoylglycerol <=> 24 CMP + 24 H+ + Palmitoyllipoteichoic acid (n=24), linked, unsubstituted in the cytoplasm. palmitoyl-lipoteichoic acid synthesis (n=24), linked, unsubstituted (EC 2.7.8.12), encoded by ERR2221158.contigs.RAST.CDS.4325.
- Glycerol 3-phosphate + Stearoyl-CoA (n-C18:0CoA) => 1-octadecanoyl-sn-glycerol 3-phosphate + CoA in the cytoplasm. Stearoyl-glycerol-3-phosphate O-acyltransferase, encoded by (ERR2221158.contigs.RAST.CDS.3745 or ERR2221158.contigs.RAST.CDS.2722) and ERR2221158.contigs.RAST.CDS.3734.
- 1,2-Diacyl-sn-glycerol (dioctadecanoyl, n-C18:0) + UDPglucose => H+ + Monoglucosyl-1,2 distearoylglycerol + UDP in the cytoplasm. Stearoyl-UDP-glucosyltransferase monoglucosyl, encoded by ERR2221158.contigs.RAST.CDS.2721.
- Monoglucosyl-1,2 distearoylglycerol + UDPglucose => Diglucosyl-1,2 distearoylglycerol + H+ + UDP in the cytoplasm. Stearoyl-UDP-glucosyltransferase diglucosyl, encoded by ERR2221158.contigs.RAST.CDS.2721.
- 24 CDPglycerol + Diglucosyl-1,2 distearoylglycerol <=> 24 CMP + 24 H+ + Stearoyllipoteichoic acid (n=24), linked, unsubstituted in the cytoplasm. stearoyl-lipoteichoic acid synthesis (n=24), linked, unsubstituted (EC 2.7.8.12), encoded by ERR2221158.contigs.RAST.CDS.4325.
- Glycerol 3-phosphate + Tetradecanoyl-CoA (n-C14:0CoA) <=> 1-tetradecanoyl-sn-glycerol 3-phosphate + CoA in the cytoplasm. Tetradecanoyl-CoA(myristoyl)-glycerol-3-phosphate O-acyltransferase, encoded by (ERR2221158.contigs.RAST.CDS.3745 or ERR2221158.contigs.RAST.CDS.2722) and ERR2221158.contigs.RAST.CDS.3734.
- dTDP-4-dehydro-6-deoxy-alpha-D-glucose(2-) => dTDP-4-dehydro-6-deoxy-L-mannose(2-) in the cytoplasm. DTDP-4-Dehydrorhamnose 3, 5-Epimerase (EC 5.1.3.13), encoded by ERR2221158.contigs.RAST.CDS.2043.
- 24 CDPglycerol + Diglucosyl-1,2 dianteisopentadecanoylglycerol <=> Anteisopentadecanoyllipoteichoic acid (n=24), linked, unsubstituted + 24 CMP + 24 H+ in the cytoplasm. anteisopentadecanoyl-lipoteichoic acid synthesis (n=24), linked, unsubstituted (EC 2.7.8.12), encoded by ERR2221158.contigs.RAST.CDS.4325.
- 24 CDPglycerol + Diglucosyl-1,2 dianteisoheptadecanoylglycerol <=> Anteisoheptadecanoyllipoteichoic acid (n=24), linked, unsubstituted + 24 CMP + 24 H+ in the cytoplasm. anteisoheptadecanoyl-lipoteichoic acid synthesis (n=24), linked, unsubstituted (EC 2.7.8.12), encoded by ERR2221158.contigs.RAST.CDS.4325.
- H+ + NADPH + UDP-N-acetyl-3-O-(1-carboxyvinyl)-D-glucosamine => NADP+ + UDP-N-acetylmuramate in the cytoplasm. UDP-N-acetylenolpyruvoylglucosamine reductase (EC 1.1.1.158), encoded by ERR2221158.contigs.RAST.CDS.1923.
- L-alanine + ATP + UDP-N-acetylmuramate => ADP + H+ + phosphate + UDP-N-acetylmuramoyl-L-alanine in the cytoplasm. UDP-N-acetylmuramoyl-L-alanine synthetase (EC 6.3.2.8), encoded by ERR2221158.contigs.RAST.CDS.1975.
- ATP + D-Glutamate + UDP-N-acetylmuramoyl-L-alanine => ADP + H+ + phosphate + UDP-N-acetylmuramoyl-L-alanyl-D-glutamate in the cytoplasm. UDP-N-acetylmuramoyl-L-alanyl-D-glutamate synthetase (EC 6.3.2.9), encoded by ERR2221158.contigs.RAST.CDS.4655.
- meso-2,6-Diaminoheptanedioate + ATP + UDP-N-acetylmuramoyl-L-alanyl-D-glutamate => ADP + H+ + phosphate + UDP-N-acetylmuramoyl-L-alanyl-D-gamma-glutamyl-meso-2,6-diaminopimelate in the cytoplasm. UDP-N-acetylmuramoyl-L-alanyl-D-glutamyl-meso-2,6-diaminopimelate synthetase (EC 6.3.2.13), encoded by ERR2221158.contigs.RAST.CDS.2242.
- D-Alanyl-D-alanine + ATP + UDP-N-acetylmuramoyl-L-alanyl-D-gamma-glutamyl-meso-2,6-diaminopimelate => ADP + H+ + phosphate + UDP-N-acetylmuramoyl-L-alanyl-D-glutamyl-meso-2,6-diaminopimeloyl-D-alanyl-D-alanine in the cytoplasm. UDP-N-acetylmuramoyl-L-alanyl-D-glutamyl-meso-2,6-diaminopimeloyl-D-alanyl-D-alanine synthetase (EC 6.3.2.15), no gene assigned.
- Farnesyl diphosphate + 8 Isopentenyl diphosphate => 8 Diphosphate + Undecaprenyl diphosphate in the cytoplasm. Undecaprenyl diphosphate synthase (EC 2.5.1.31), encoded by ERR2221158.contigs.RAST.CDS.5151.

Genes: ERR2221158.contigs.RAST.CDS.4325, ERR2221158.contigs.RAST.CDS.2397, ERR2221158.contigs.RAST.CDS.952, ERR2221158.contigs.RAST.CDS.5097, ERR2221158.contigs.RAST.CDS.3734, ERR2221158.contigs.RAST.CDS.3745, ERR2221158.contigs.RAST.CDS.2722, ERR2221158.contigs.RAST.CDS.2721, ERR2221158.contigs.RAST.CDS.4656, ERR2221158.contigs.RAST.CDS.3060, ERR2221158.contigs.RAST.CDS.4740, ERR2221158.contigs.RAST.CDS.4282, ERR2221158.contigs.RAST.CDS.1930, ERR2221158.contigs.RAST.CDS.2043, ERR2221158.contigs.RAST.CDS.753, ERR2221158.contigs.RAST.CDS.4676, ERR2221158.contigs.RAST.CDS.981, ERR2221158.contigs.RAST.CDS.2242, ERR2221158.contigs.RAST.CDS.4178, ERR2221158.contigs.RAST.CDS.4655, ERR2221158.contigs.RAST.CDS.1975, ERR2221158.contigs.RAST.CDS.1923, ERR2221158.contigs.RAST.CDS.3329, ERR2221158.contigs.RAST.CDS.5151